One subsystem of Klebsiella_variicola_Metacyc (JunGeng/Microbiota-D3), a genome-scale metabolic model of Klebsiella variicola: 3 reactions and 4 genes.

reaction | equation | compartment | EC | gene rule | PMID
precorrin 3B synthase;precorrin-3B synthase | precorrin-3A + NADH + oxygen + H+ -> precorrin-3B + NAD+ + H2O | system | 1.14.13.83 | WP_022065691.1 or WP_040973928.1 | -
uroporphyrinogen-III C-methyltransferase;uroporphyrin-III (C2)-methyltransferase;S-adenosyl-L-methionine:uroporphyrinogen-III C-methyltransferase;uroporphyrinogen-III (C2)-methyltransferase | S-Adenosyl-L-methionine + uroporphyrinogen-III -> S-adenosyl-L-homocysteine + precorrin-1 + H+ | system | - | WP_012540419.1 or WP_012967339.1 | -
uroporphyrinogen-III (C7)-methyltransferase;uroporphyrin-III (C7)-methyltransferase;precorrin-1 C-methyltransferase;S-adenosyl-L-methionine:precorrin-1 C-methyltransferase | precorrin-1 + S-Adenosyl-L-methionine -> S-adenosyl-L-homocysteine + precorrin-2 | system | - | WP_012540419.1 or WP_012967339.1 | -

Genes: WP_012540419.1, WP_012967339.1, WP_022065691.1, WP_040973928.1

Subsystem: cob(II)yrinate a,c-diamide biosynthesis II (late cobalt incorporation)